One subsystem of Path2Models BMID000000142184, a genome-scale metabolic model of Pseudomonas putida HB3267: 84 reactions and 68 genes.
The model assigns no subsystems; reactions are grouped by the KEGG pathway of their KEGG reaction, so a group may be only a fragment of its pathway. Arrows are two-way because the pipeline did not curate directions.

1. ATP:pyruvate 2-O-phosphotransferase, EC 2.7.1.40
   pyruvate + ATP <=> H(+) + ADP + phosphoenolpyruvate  (intracellular)
   Genes: B479_18370 or B479_21590 or B479_04740 or B479_08025

2. GTP:pyruvate 2-O-phosphotransferase, EC 2.7.1.40
   H(+) + pyruvate + GTP <=> H(+) + GDP(2-) + phosphoenolpyruvate  (intracellular)
   Genes: B479_18370 or B479_21590 or B479_04740

3. 2'-Deoxyguanosine 5'-diphosphate:oxidized-thioredoxin 2'-oxidoreductase, EC 1.17.4.1
   thioredoxin + GDP(2-) <=> thioredoxin disulfide + H2O + dGDP  (intracellular)
   Genes: B479_20480 or B479_20485

4. ATP:dGMP phosphotransferase, EC 2.7.4.12, 2.7.4.8
   dGDP + ADP <=> ATP + dGMP(2-)  (intracellular)
   Genes: B479_26215

5. 2'-Deoxyguanosine 5'-monophosphate phosphohydrolase, EC 3.1.3.2, 3.1.3.31, 3.1.3.5, 3.1.3.6, 3.6.1.11
   H2O + dGMP(2-) <=> 2'-deoxyguanosine + phosphate  (intracellular)
   Genes: B479_06150 or B479_10770

6. dGTP triphosphohydrolase, EC 3.1.5.1
   H2O + dGTP(3-) <=> H(+) + triphosphate(4-) + 2'-deoxyguanosine  (intracellular)
   Genes: B479_08130

7. ATP:deoxyguanosine 5'-phosphotransferase, EC 2.7.1.113, 2.7.1.74
   H(+) + dGMP(2-) + ADP <=> ATP + 2'-deoxyguanosine  (intracellular)
   Genes: B479_06150 or B479_10770

8. 2'-Deoxyguanosine 5'-triphosphate diphosphohydrolase, EC 3.5.4.25, 3.6.1.-, 3.6.1.19, 3.6.1.23, 3.6.1.55, 3.6.1.56
   H2O + dGTP(3-) <=> H(+) + diphosphate(3-) + dGMP(2-)  (intracellular)
   Genes: B479_24970

9. 5-phosphoribosylamine:diphosphate phospho-alpha-D-ribosyltransferase (glutamate-amidating), EC 2.4.2.14
   H2O + L-glutamine zwitterion + 5-phosphoribosyl diphosphate <=> diphosphate(3-) + 5-phosphonato-D-ribosylaminium(1-) + L-glutamate  (intracellular)
   Genes: B479_07675

10. Xanthosine-5'-phosphate:L-glutamine amido-ligase (AMP-forming), EC 6.3.4.1, 6.3.5.2
   H2O + 5'-xanthylate(2-) + ATP + L-glutamine zwitterion <=> 2 H(+) + diphosphate(3-) + GMP(3-) + AMP + L-glutamate  (intracellular)
   Genes: B479_05440

11. 5'-Phosphoribosylformylglycinamide:L-glutamine amido-ligase (ADP-forming), EC 6.3.5.3
   H2O + ATP + L-glutamine zwitterion + N(2)-formyl-N(1)-(5-phospho-D-ribosyl)glycinamide(2-) <=> H(+) + 2-(Formamido)-N1-(5-prime-phosphoribosyl)acetamidine + ADP + L-glutamate + phosphate  (intracellular)
   Genes: B479_05475

12. 2-(Formamido)-N1-(5-phosphoribosyl)acetamidine cyclo-ligase (ADP-forming), EC 6.3.3.1
   H(+) + ATP + 2-(Formamido)-N1-(5-prime-phosphoribosyl)acetamidine <=> H(+) + 5-amino-1-(5-phosphonato-D-ribosyl)imidazol-3-ium + ADP + phosphate  (intracellular)
   Genes: B479_06350

13. 5-amino-1-(5-phospho-D-ribosyl)imidazole:carbon-dioxide ligase (ADP-forming), EC 6.3.4.18
   2 H(+) + 5-carboxylatoamino-1-(5-O-phosphonato-D-ribosyl)imidazole(3-) + ADP + phosphate <=> ATP + 5-amino-1-(5-phosphonato-D-ribosyl)imidazol-3-ium + bicarbonate  (intracellular)
   Genes: B479_26405

14. Xanthosine-5'-phosphate:ammonia ligase (AMP-forming), EC 6.3.4.1, 6.3.5.2
   2 H(+) + diphosphate(3-) + GMP(3-) + AMP <=> NH4(+) + 5'-xanthylate(2-) + ATP  (intracellular)
   Genes: B479_05440

15. Ureidoglycine aminohydrolase, EC 3.5.3.-, 3.5.3.9
   H2O + (S)-2-ureidoglycine <=> NH4(+) + (-)-ureidoglycolate  (intracellular)
   Genes: B479_15040

16. Deoxyadenosine aminohydrolase, EC 3.5.4.17, 3.5.4.4
   H(+) + H2O + 2'-deoxyadenosine <=> NH4(+) + 2'-deoxyinosine  (intracellular)
   Genes: B479_03470

17. Adenosine aminohydrolase, EC 3.5.4.4
   H(+) + H2O + adenosine <=> NH4(+) + inosine  (intracellular)
   Genes: B479_03470

18. Inosine 5'-monophosphate phosphohydrolase, EC 3.1.3.1, 3.1.3.31, 3.1.3.5
   inosine + phosphate <=> IMP(2-) + H2O  (intracellular)
   Genes: B479_06150 or B479_10770

19. IMP:L-aspartate ligase (GDP-forming), EC 6.3.4.4
   H(+) + IMP(2-) + L-aspartate(1-) + GTP <=> 2 H(+) + GDP(2-) + N(6)-(1,2-dicarboxylatoethyl)-AMP(4-) + phosphate  (intracellular)
   Genes: B479_23910

20. N6-(1,2-dicarboxyethyl)AMP AMP-lyase (fumarate-forming), EC 4.3.2.2
   AMP + fumarate(2-) <=> N(6)-(1,2-dicarboxylatoethyl)-AMP(4-)  (intracellular)
   Genes: B479_17045

21. ATP:GMP phosphotransferase, EC 2.7.4.8
   H(+) + GMP(3-) + ATP <=> GDP(2-) + ADP  (intracellular)
   Genes: B479_26215

22. polyribonucleotide:phosphate guanylyltransferase, EC 2.7.7.8
   A 3'-phosphopolynucleotide + phosphate <=> GDP(2-) + A 3'-phosphopolynucleotide  (intracellular)
   Genes: B479_22880

23. polyribonucleotide:phosphate adenylyltransferase, EC 2.7.7.8
   A 3'-phosphopolynucleotide + phosphate <=> A 3'-phosphopolynucleotide + ADP  (intracellular)
   Genes: B479_22880

24. ATP:polynucleotide adenylyltransferase, EC 2.7.7.19, 2.7.7.48, 2.7.7.6
   ATP + A 3'-phosphopolynucleotide <=> diphosphate(3-) + A 3'-phosphopolynucleotide  (intracellular)
   Genes: B479_02720 or B479_02725 or B479_02880 or B479_26240

25. GTP:RNA guanylyltransferase (DNA-directed), EC 2.7.7.48, 2.7.7.6
   A 3'-phosphopolynucleotide + GTP <=> diphosphate(3-) + A 3'-phosphopolynucleotide  (intracellular)
   Genes: B479_02720 or B479_02725 or B479_02880 or B479_26240

26. ATP diphosphate-lyase (cyclizing; 3',5'-cyclic-AMP-forming), EC 4.6.1.1
   ATP <=> diphosphate(3-) + 3',5'-cyclic AMP(1-)  (intracellular)
   Genes: B479_25655

27. Deoxyadenosine 5'-triphosphate:DNA deoxynucleotidyltransferase (DNA-directed), EC 2.7.7.7
   diphosphate(3-) + DNA <=> dATP + DNA  (intracellular)
   Genes: B479_00255 or B479_00945 or B479_02245 or B479_05190 or B479_06085 or B479_07510 or B479_17620 or B479_18200 or B479_23285 or B479_23425

28. ATP:dADP phosphotransferase, EC 2.7.4.6
   ATP + dADP <=> dATP + ADP  (intracellular)
   Genes: B479_04740 or B479_18370 or B479_21590

29. dATP:pyruvate 2-O-phosphotransferase, EC 2.7.1.40
   pyruvate + dATP <=> H(+) + dADP + phosphoenolpyruvate  (intracellular)
   Genes: B479_18370 or B479_21590 or B479_04740

30. 2'-Deoxyadenosine 5'-diphosphate:oxidized-thioredoxin 2'-oxidoreductase, EC 1.17.4.1
   thioredoxin + ADP <=> thioredoxin disulfide + H2O + dADP  (intracellular)
   Genes: B479_20480 or B479_20485

31. ATP:dAMP phosphotransferase, EC 2.7.4.11, 2.7.4.3
   dADP + ADP <=> ATP + dAMP  (intracellular)
   Genes: B479_05840

32. 2'-Deoxyadenosine 5'-monophosphate phosphohydrolase, EC 3.1.3.5
   H2O + dAMP <=> 2'-deoxyadenosine + phosphate  (intracellular)
   Genes: B479_06150 or B479_10770

33. ATP:deoxyadenosine 5'-phosphotransferase, EC 2.7.1.74, 2.7.1.76
   H(+) + dAMP + ADP <=> ATP + 2'-deoxyadenosine  (intracellular)
   Genes: B479_06150 or B479_10770

34. dGTP:pyruvate 2-O-phosphotransferase, EC 2.7.1.40
   pyruvate + dGTP(3-) <=> H(+) + dGDP + phosphoenolpyruvate  (intracellular)
   Genes: B479_18370 or B479_21590 or B479_04740

35. ATP:dGDP phosphotransferase, EC 2.7.4.6
   H(+) + ATP + dGDP <=> dGTP(3-) + ADP  (intracellular)
   Genes: B479_04740 or B479_18370 or B479_21590

36. Deoxyguanosine 5'-triphosphate:DNA deoxynucleotidyltransferase (DNA-directed), EC 2.7.7.7
   diphosphate(3-) + DNA <=> dGTP(3-) + DNA  (intracellular)
   Genes: B479_00255 or B479_00945 or B479_02245 or B479_05190 or B479_06085 or B479_07510 or B479_17620 or B479_18200 or B479_23285 or B479_23425

37. AMP:diphosphate phospho-D-ribosyltransferase, EC 2.4.2.7, 2.4.2.8
   adenine + 5-phosphoribosyl diphosphate <=> diphosphate(3-) + AMP  (intracellular)
   Genes: B479_18185

38. IMP:diphosphate phospho-D-ribosyltransferase, EC 2.4.2.8
   hypoxanthine + 5-phosphoribosyl diphosphate <=> diphosphate(3-) + IMP(2-)  (intracellular)
   Genes: B479_04230

39. IMP:NAD+ oxidoreductase, EC 1.1.1.205
   H(+) + NADH(2-) + 5'-xanthylate(2-) <=> IMP(2-) + H2O + NAD(+)  (intracellular)
   Genes: B479_05435

40. Inosine 5'-triphosphate pyrophosphohydrolase, EC 3.6.1.-, 3.6.1.19, 3.6.1.8
   H2O + ITP(3-) <=> H(+) + diphosphate(3-) + IMP(2-)  (intracellular)
   Genes: B479_06325 or B479_24970

41. IMP 1,2-hydrolase (decyclizing), EC 2.1.2.3, 3.5.4.10
   IMP(2-) + H2O <=> 5-formamido-1-(5-phospho-D-ribosyl)imidazole-4-carboxamide(2-)  (intracellular)
   Genes: B479_23555

42. 10-Formyltetrahydrofolate:5'-phosphoribosyl-5-amino-4-imidazolecarboxamide formyltransferase, EC 2.1.2.3
   10-formyltetrahydrofolate(2-) + 5-amino-1-(5-phospho-D-ribosyl)imidazole-4-carboxamide(2-) <=> 5-formamido-1-(5-phospho-D-ribosyl)imidazole-4-carboxamide(2-) + (6S)-5,6,7,8-tetrahydrofolate  (intracellular)
   Genes: B479_23555 or B479_05610 or B479_06345

43. 5-formaminoimidazole-4-carboxamide-1-beta-D-ribofuranosyl 5'-monophosphate synthetase, EC 6.3.4.-
   ATP + 5-amino-1-(5-phospho-D-ribosyl)imidazole-4-carboxamide(2-) + formate <=> 5-formamido-1-(5-phospho-D-ribosyl)imidazole-4-carboxamide(2-) + ADP + phosphate  (intracellular)
   Genes: B479_23555

44. 10-Formyltetrahydrofolate:5'-phosphoribosylglycinamide formyltransferase, EC 2.1.2.2
   H(+) + N(2)-formyl-N(1)-(5-phospho-D-ribosyl)glycinamide(2-) + (6S)-5,6,7,8-tetrahydrofolate <=> 10-formyltetrahydrofolate(2-) + N(1)-(5-phospho-D-ribosyl)glycinamide(1-)  (intracellular)
   Genes: B479_05610 or B479_06345 or B479_23555

45. 5-Phospho-D-ribosylamine:glycine ligase (ADP-forming), EC 6.3.4.13
   H(+) + N(1)-(5-phospho-D-ribosyl)glycinamide(1-) + ADP + phosphate <=> glycine + ATP + 5-phosphonato-D-ribosylaminium(1-)  (intracellular)
   Genes: B479_23560

46. 5'-Inosinate phosphoribohydrolase, EC 3.2.2.12
   hypoxanthine + D-ribose 5-phosphate <=> IMP(2-) + H2O  (intracellular)
   Genes: B479_04230

47. XMP:pyrophosphate phosphoribosyltransferase, EC 2.4.2.22, 2.4.2.8
   9H-xanthine + 5-phosphoribosyl diphosphate <=> diphosphate(3-) + 5'-xanthylate(2-)  (intracellular)
   Genes: B479_04230 or B479_26070

48. GMP:diphosphate 5-phospho-alpha-D-ribosyltransferase, EC 2.4.2.22, 2.4.2.7, 2.4.2.8
   guanine + 5-phosphoribosyl diphosphate <=> diphosphate(3-) + GMP(3-)  (intracellular)
   Genes: B479_04230 or B479_26070 or B479_18185

49. Guanosine 5'-monophosphate phosphohydrolase, EC 3.1.3.1, 3.1.3.2, 3.1.3.25, 3.1.3.31, 3.1.3.5, 3.1.3.6, 3.6.1.11
   guanosine + phosphate <=> GMP(3-) + H2O  (intracellular)
   Genes: B479_06150 or B479_10770

50. GTP diphosphohydrolase (diphosphate-forming), EC 3.5.4.25, 3.6.1.19, 3.6.1.55, 3.6.1.8, 3.6.1.9
   H2O + GTP <=> H(+) + diphosphate(3-) + GMP(3-)  (intracellular)
   Genes: B479_06325 or B479_24970

51. ATP:sulfate adenylyltransferase, EC 2.7.7.4
   H(+) + ATP + sulfate <=> diphosphate(3-) + adenosine 5'-phosphosulfate  (intracellular)
   Genes: B479_22075 or B479_22080

52. ATP:adenylylsulfate 3'-phosphotransferase, EC 2.7.1.25
   H(+) + 3'-phosphoadenosine-5'-phosphosulfate + ADP <=> adenosine 5'-phosphosulfate + ATP  (intracellular)
   Genes: B479_22075 or B479_01740

53. XTP pyrophosphohydrolase, EC 3.6.1.-, 3.6.1.19
   H(+) + diphosphate(3-) + 5'-xanthylate(2-) <=> XTP(3-) + H2O  (intracellular)
   Genes: B479_24970

54. ATP diphosphohydrolase (diphosphate-forming), EC 3.6.1.8, 6.5.1.1, 6.5.1.3
   H2O + ATP <=> H(+) + diphosphate(3-) + AMP  (intracellular)
   Genes: B479_06325

55. 2'-Deoxyinosine-5'-triphosphate pyrophosphohydrolase, EC 3.6.1.-, 3.6.1.19
   dITP + H2O <=> H(+) + diphosphate(3-) + dIMP  (intracellular)
   Genes: B479_24970

56. GTP diphosphate-lyase (cyclizing; 3',5'-cyclic-GMP-forming), EC 4.6.1.1, 4.6.1.2
   diphosphate(3-) + 3',5'-cyclic GMP(1-) <=> GTP  (intracellular)
   Genes: B479_25655

57. 1-(5'-Phosphoribosyl)-5-amino-4-imidazolecarboxamide:pyrophosphate phosphoribosyltransferase, EC 2.4.2.7
   5-phosphoribosyl diphosphate + 5-amino-4-imidazolecarboxyamide <=> diphosphate(3-) + 5-amino-1-(5-phospho-D-ribosyl)imidazole-4-carboxamide(2-)  (intracellular)
   Genes: B479_18185

58. 1-(5'-Phosphoribosyl)-5-amino-4-(N-succinocarboxamide)-imidazole AMP-lyase, EC 4.3.2.2
   (2S)-2-[5-amino-1-(5-O-phosphonato-beta-D-ribosyl)imidazole-4-carboxamido]succinate <=> 5-amino-1-(5-phospho-D-ribosyl)imidazole-4-carboxamide(2-) + fumarate(2-)  (intracellular)
   Genes: B479_17045

59. Xanthosine 5'-phosphate phosphohydrolase, EC 3.1.3.5
   H2O + 5'-xanthylate(2-) <=> xanthosine + phosphate  (intracellular)
   Genes: B479_06150 or B479_10770

60. hypoxanthine:NAD+ oxidoreductase, EC 1.1.1.204, 1.17.1.4
   H2O + hypoxanthine + NAD(+) <=> H(+) + NADH(2-) + 9H-xanthine  (intracellular)
   Genes: B479_18255 or B479_18260

61. xanthine:NAD+ oxidoreductase, EC 1.1.1.204, 1.17.1.4
   H(+) + NADH(2-) + 7,9-dihydro-1H-purine-2,6,8(3H)-trione <=> 9H-xanthine + H2O + NAD(+)  (intracellular)
   Genes: B479_18255 or B479_18260

62. Hypoxanthine:oxygen oxidoreductase, EC 1.17.1.4, 1.17.3.2, 1.2.3.11
   H2O + hypoxanthine + dioxygen <=> 9H-xanthine + hydrogen peroxide  (intracellular)
   Genes: B479_18255 or B479_18260

63. Xanthine:oxygen oxidoreductase, EC 1.17.3.2
   hydrogen peroxide + 7,9-dihydro-1H-purine-2,6,8(3H)-trione <=> 9H-xanthine + H2O + dioxygen  (intracellular)
   Genes: B479_18255 or B479_18260

64. ATP:GDP phosphotransferase, EC 2.7.4.6, 2.7.4.8
   H(+) + GTP + ADP <=> ATP + GDP(2-)  (intracellular)
   Genes: B479_04740 or B479_18370 or B479_21590

65. Urea amidohydrolase, EC 3.5.1.5
   2 H(+) + urea + H2O <=> CO(2) + 2 NH4(+)  (intracellular)
   Genes: B479_12145 or B479_12150 or B479_12155

66. (S)-ureidoglycolate amidohydrolase (decarboxylating), EC 3.5.3.19
   2 H(+) + H2O + (-)-ureidoglycolate <=> CO(2) + 2 NH4(+) + glyoxylate  (intracellular)
   Genes: B479_18310

67. ATP:carbamate phosphotransferase, EC 2.7.2.2
   2 H(+) + carbamoyl phosphate(2-) + ADP <=> CO(2) + NH4(+) + ATP  (intracellular)
   Genes: B479_05275

68. ATP:D-ribose-5-phosphate diphosphotransferase, EC 2.7.6.1
   H(+) + AMP + 5-phosphoribosyl diphosphate <=> ATP + D-ribose 5-phosphate  (intracellular)
   Genes: B479_04115

69. D-Ribose 1,5-phosphomutase, EC 5.4.2.2, 5.4.2.7
   alpha-D-ribose 1-phosphate(2-) <=> D-ribose 5-phosphate  (intracellular)
   Genes: B479_15285 or B479_26180

70. AMP phosphoribohydrolase, EC 3.2.2.4
   adenine + D-ribose 5-phosphate <=> AMP + H2O  (intracellular)
   Genes: B479_23345

71. ADP-ribose ribophosphohydrolase, EC 3.6.1.-, 3.6.1.13, 3.6.1.21, 3.6.1.53
   H2O + ADP-D-ribose <=> 2 H(+) + AMP + D-ribose 5-phosphate  (intracellular)
   Genes: B479_24060 or B479_01735

72. 1-(5-Phosphoribosyl)-5-amino-4-carboxyimidazole:L-aspartate ligase (ADP-forming), EC 6.3.2.6
   H(+) + (2S)-2-[5-amino-1-(5-O-phosphonato-beta-D-ribosyl)imidazole-4-carboxamido]succinate + ADP + phosphate <=> ATP + L-aspartate(1-) + 5-amino-1-(5-phosphonato-D-ribosyl)imidazole-4-carboxylate  (intracellular)
   Genes: B479_20190

73. 5-carboxyamino-1-(5-phospho-D-ribosyl)imidazole carboxymutase, EC 5.4.99.18
   5-amino-1-(5-phosphonato-D-ribosyl)imidazole-4-carboxylate <=> 5-carboxylatoamino-1-(5-O-phosphonato-D-ribosyl)imidazole(3-)  (intracellular)
   Genes: B479_26410

74. ATP:ADP phosphatransferase, EC 2.4.2.12, 2.7.4.6, 3.6.4.10
   ATP + ADP <=> ATP + ADP  (intracellular)
   Genes: B479_04740 or B479_18370 or B479_21590

75. ATP:AMP phosphotransferase, EC 2.7.4.3
   AMP + ATP <=> 2 ADP  (intracellular)
   Genes: B479_05840

76. ATP:IDP phosphotransferase, EC 2.7.4.6
   H(+) + ATP + IDP <=> ITP(3-) + ADP  (intracellular)
   Genes: B479_04740

77. 5-hydroxyisourate amidohydrolase, EC 3.5.2.17
   H(+) + 5-hydroxy-2-oxo-4-ureido-2,5-dihydro-1H-imidazole-5-carboxylate <=> 5-hydroxyisouric acid + H2O  (intracellular)
   Genes: B479_18295

78. guanosine 3'-diphosphate 5'-triphosphate 5'-phosphohydrolase, EC 3.6.1.11, 3.6.1.40
   2 H(+) + guanosine 3',5'-bis(diphosphate) + phosphate <=> H(+) + guanosine 3'-diphosphate 5'-triphosphate + H2O  (intracellular)
   Genes: B479_25625

79. ATP:GTP 3'-diphosphotransferase, EC 2.7.6.5
   H(+) + AMP + guanosine 3'-diphosphate 5'-triphosphate <=> ATP + GTP  (intracellular)
   Genes: B479_06320

80. P1,P4-bis(5'-adenosyl)-tetraphosphate nucleotidebisphosphohydrolase, EC 3.6.1.41
   2 H(+) + 2 ADP <=> P(1),P(4)-bis(5'-adenosyl) tetraphosphate(4-) + H2O  (intracellular)
   Genes: B479_02475

81. ATP phosphohydrolase, EC 3.6.3.6
   H2O + ATP <=> H(+) + ADP + phosphate  (intracellular)
   Genes: B479_06325

82. ATP:dIDP phosphotransferase, EC 2.7.4.6
   dIDP + ATP <=> dITP + ADP  (intracellular)
   Genes: B479_04740

83. ATP:adenosine 5'-phosphotransferase, EC 2.7.1.20, 2.7.1.74
   H(+) + AMP + ADP <=> adenosine + ATP  (intracellular)
   Genes: B479_06150 or B479_10770

84. Adenosine 5'-monophosphate phosphohydrolase, EC 3.1.3.1, 3.1.3.2, 3.1.3.31, 3.1.3.5, 3.1.3.6, 3.6.1.11, 3.6.1.5, 3.6.1.9
   adenosine + phosphate <=> AMP + H2O  (intracellular)
   Genes: B479_06150 or B479_10770

Genes: B479_18370, B479_21590, B479_04740, B479_08025, B479_04115, B479_15285, B479_26180, B479_20480, B479_20485, B479_15040, B479_07675, B479_23560, B479_05610, B479_06345, B479_23555, B479_06350, B479_17045, B479_20190, B479_22880, B479_25655, B479_02720, B479_02725, B479_02880, B479_26240, B479_00255, B479_00945, B479_02245, B479_05190, B479_06085, B479_07510, B479_17620, B479_18200, B479_23285, B479_23425, B479_05840, B479_23910, B479_06150, B479_10770, B479_18185, B479_03470, B479_23345, B479_05435, B479_05440, B479_04230, B479_26070, B479_26215, B479_12145, B479_12150, B479_12155, B479_18310, B479_18295, B479_25625, B479_06320, B479_02475, B479_22075, B479_22080, B479_01740, B479_18255, B479_18260, B479_05475, B479_06325, B479_24970, B479_08130, B479_24060, B479_01735, B479_05275, B479_26405, B479_26410

Subsystem: Purine metabolism